Pyruvate metabolism in Pseudomonas putida KT2440
Subsystem of lb-wt_exponential_phaseContext_Model (extrevaro/e-merlin), a genome-scale metabolic model of Pseudomonas putida KT2440. It holds 6 reactions and 11 genes.
The model file names no subsystems; reactions are grouped by the subsystem or pathway that their identifiers have in BiGG, VMH, KEGG or MetaCyc, so a group may be only a fragment of its pathway.

1. Acetyl-CoA synthetase, EC 6.2.1.1
   Acetate + ATP C10H12N5O13P3 + CoA => Acetyl-CoA + AMP C10H12N5O7P + Diphosphate  (cytosol)
   Genes: PP_3071 or PP_4487 or PP_4702

2. Acetaldehyde dehydrogenase (acetylating), EC 1.2.1.10
   Acetaldehyde + CoA + NAD+ <=> Acetyl-CoA + H+ + NADH  (cytosol)
   Genes: pWW0_093

3. D-lactate dehydrogenase, EC 1.1.1.28
   D-Lactate + NAD+ <=> H+ + NADH + Pyruvate  (cytosol)
   Genes: PP_1649

4. (S)-Malate:(acceptor) oxidoreductase, EC 1.1.5.4
   FAD + L-Malate => FADH2 + Oxaloacetate  (cytosol)
   Genes: PP_0751 or PP_1251 or PP_2925

5. Oxaloacetate decarboxylase, EC 1.1.1.38, 1.1.1.40, 4.1.1.3
   H+ + Oxaloacetate => CO2 + Pyruvate  (cytosol)
   Genes: PP_1024

6. Alcohol dehydrogenase (ethanol), EC 1.1.1.1, 1.1.1.71
   Ethanol + NAD+ <=> Acetaldehyde + H+ + NADH  (cytosol)
   Genes: PP_1616 or PP_3839